AGORA2 Leuconostoc gelidum subsp gasicomitatum C122c: genome-scale metabolic model of Leuconostoc gelidum subsp gasicomitatum C122c (version 2.01)
AGORA2 reconstructs the metabolism of human-associated microbes: drafts from KBase/ModelSEED refined with the DEMETER pipeline (Heinken et al. 2023, PMID 36658342).

The model has 933 reactions, 882 metabolites and 562 genes. Metabolites by compartment: cytoplasm 771, extracellular 111.
Reactions are grouped by the subsystem they have in other AGORA2 strains.

Subsystems (reactions, genes):
- Exchange/demand reaction: 122, 112
- Transport, extracellular: 119, 93
- Glycerophospholipid metabolism: 106, 17
- Fatty acid synthesis: 77, 8
- Cell wall biosynthesis: 56, 24
- Nucleotide interconversion: 49, 25
- Glycolysis/gluconeogenesis: 31, 27
- Pyrimidine synthesis: 23, 17
- Pyruvate metabolism: 18, 21
- Peptide metabolism: 18, 2
- Ubiquinone and other terpenoid-quinone biosynthesis: 18, 6
- Pentose phosphate pathway: 18, 20
- Arginine and proline metabolism: 16, 12
- Starch and sucrose metabolism: 15, 10
- Valine, leucine, and isoleucine metabolism: 12, 7
- Methionine and cysteine metabolism: 12, 11
- Histidine metabolism: 12, 12
- Purine synthesis: 11, 12
- Terpenoid backbone biosynthesis: 11, 1
- Glycine, serine, alanine, and threonine metabolism: 10, 12
- Folate metabolism: 10, 8
- Aminosugar metabolism: 9, 7
- NAD metabolism: 9, 6
- CoA synthesis: 8, 7
- Phenylalanine metabolism: 8, 8
- Fructose and mannose metabolism: 8, 8
- Alanine and aspartate metabolism: 7, 9
- Respiration: 7, 10
- Pentose and glucuronate interconversions: 6, 7
- Vitamin B12 metabolism: 6, 0
- Galactose metabolism: 6, 5
- Thiamine metabolism: 6, 7
- Butanoate metabolism: 5, 7
- Plant polysaccharide degradation: 5, 7
- Vitamin B6 metabolism: 4, 3
- Urea cycle: 4, 4
- Nucleotide salvage pathway: 4, 5
- Citric acid cycle: 4, 3
- Pyrimidine catabolism: 4, 3
- Cholesterol metabolism: 4, 3
- Squalene and cholesterol synthesis: 4, 4
- Vitamin B2 metabolism: 4, 4
- Lipopolysaccharide biosynthesis: 4, 4
- Purine catabolism: 3, 8
- Beta-alanine metabolism: 3, 1
- Glutathione metabolism: 3, 3
- Lysine metabolism: 3, 2
- Glutamate metabolism: 3, 3
- Glyoxylate and dicarboxylate metabolism: 3, 2
- Inositol phosphate metabolism: 3, 1
- Tyrosine metabolism: 3, 5
- Benzoate degradation: 2, 2
- Fatty acid oxidation: 2, 4
- Nucleotide sugar metabolism: 2, 2
- Propanoate metabolism: 2, 3
- Ascorbate and aldarate metabolism: 1, 1
- Biotin metabolism: 1, 3
- Aminobenzoate degradation: 1, 1
- tRNA Charging: 1, 1
- Miscellaneous: 1, 1
- Oxidative phosphorylation: 1, 1
- Lipoate metabolism: 1, 1
- ROS detoxification: 1, 1
- Others: 1, 1
- Sulfur metabolism: 1, 2
- Reactions with no subsystem: 1, 0